AGORA2 Streptococcus agalactiae FSL S3 034: Arginine and proline metabolism
Organism: Streptococcus agalactiae FSL S3 034
19 reactions and 25 genes.

reaction | equation | compartment | EC | gene rule | PMID
1P4H2CBXLAH: 1-Pyrroline-4-hydroxy-2-carboxylate aminohydrolase (decyclizing) | 1-Pyrroline-4-hydroxy-2-carboxylate + Water + proton <=> 2,5-Dioxopentanoate + Ammonium | cytosol | 3.5.4.22 | SAG0019_RS0111440 | -
5DOAN: 5-deoxyadenosine nuclosidase | 5-Deoxyadenosine + Water => 5-deoxyribose + Adenine | cytosol | - | - | -
ADMDC: Adenosylmethionine Decarboxylase | S-Adenosyl-L-methionine + proton => S-Adenosylmethioninamine + Carbon dioxide | cytosol | 4.1.1.50 | - | -
ARGAMDTR: L-Arginine:glycine amidinotransferase | 4-Aminobutanoate + L-arginine <=> 4-Guanidinobutanoate + Ornithine | cytosol | - | SAG0019_RS0104085 or fsa or SAG0019_RS0112025 | -
ORNTA: ornithine transaminase | 2-Oxoglutarate + Ornithine => L-Glutamate 5-semialdehyde + L-glutamate | cytosol | 2.6.1.13 | - | -
G5SDr: Glutamate-5-semialdehyde dehydrogenase, reversible | L-Glutamate 5-phosphate + proton + Nicotinamide adenine dinucleotide phosphate - reduced <=> L-Glutamate 5-semialdehyde + Nicotinamide adenine dinucleotide phosphate + hydrogenphosphate | cytosol | 1.2.1.41 | 1154779.3.82.peg | -
GLU5K: glutamate 5-kinase | ATP + L-glutamate => ADP + L-Glutamate 5-phosphate | cytosol | 2.7.2.11 | 1154779.3.83.peg | -
ARGDA: Arginine deiminase | L-arginine + Water => L-citrulline + Ammonium | cytosol | 3.5.3.6 | (SAG0019_RS0110950 or WP_000194842.1) or (WP_000194842.1 or SAG0019_RS0110950) | -
CBMKr: Carbamate kinase | ATP + Carbon dioxide + Ammonium <=> ADP + Carbamoyl phosphate + 2 proton | cytosol | 2.7.2.2 | SAG0019_RS0110930 or arcC or WP_000237851.1 or SAG0019_RS0108745 | -
ACOCT: N-acetylornithine carbamoyltransferase | N(2)-acetyl-L-ornithine + Carbamoyl phosphate => N-Acetyl-L-citrulline + hydrogenphosphate | cytosol | 2.1.3.9 | WP_000141860.1 or WP_001203822.1 or SAG0019_RS0100465 | -
CRTNIH: Creatinine iminohydrolase | creatinine + Water + proton <=> N-Methylhydantoin + Ammonium | cytosol | - | SAG0019_RS0111450 | -
EHGLAT: L-Erythro-4-Hydroxyglutamate:2-Oxoglutarate Aminotransferase | 2-Oxoglutarate + erythro-4-hydroxy-L-glutamate(1-) => 4-hydroxy-2-oxoglutarate(2-) + L-glutamate | cytosol | 2.6.1.1 | SAG0019_RS0101395 or WP_000221828.1 | -
DDPGA: 2-dehydro-3-deoxy-phosphogluconate aldolase | 4-hydroxy-2-oxoglutarate(2-) <=> glyoxylate + Pyruvate | cytosol | 4.1.2.14 | ((SAG0019_RS0105905 or SAG0019_RS0101550) and (SAG0019_RS0105905 or SAG0019_RS0101550)) or (SAG0019_RS0101550 or SAG0019_RS0105905) | -
GGGABADr: gamma-glutamyl-gamma aminobutyric acid dehydrogenase | gamma-glutamyl-gamma-butyraldehyde + Water + Nicotinamide adenine dinucleotide phosphate <=> gamma-glutamyl-gamma aminobutyric acid + 2 proton + Nicotinamide adenine dinucleotide phosphate - reduced | cytosol | 1.2.1.- | WP_000542446.1 or SAG0019_RS0100980 | -
GGGABARr: Gamma-glutamyl-gamma aminobutyric acid dehydrogenase, NAD | gamma-glutamyl-gamma-butyraldehyde + Water + Nicotinamide adenine dinucleotide <=> gamma-glutamyl-gamma aminobutyric acid + 2 proton + Nicotinamide adenine dinucleotide - reduced | cytosol | 1.2.1.- | SAG0019_RS0100980 or WP_000542446.1 | -
MTAN: methylthioadenosine nucleosidase | 5-Methylthioadenosine + Water => 5-Methylthio-D-ribose + Adenine | cytosol | 3.2.2.16 | SAG0019_RS0103935 and SAG0019_RS0103935 | -
P5CRyr: L-ProlineNADP+ 5-oxidoreductase | Nicotinamide adenine dinucleotide phosphate + L-proline <=> 1-Pyrroline-5-carboxylate + 2 proton + Nicotinamide adenine dinucleotide phosphate - reduced | cytosol | 1.5.1.2 | WP_001872483.1 or SAG0019_RS0103455 | -
PRO1x: L-ProlineNAD+ 5-Oxidoreductase | Nicotinamide adenine dinucleotide + L-proline => 1-Pyrroline-5-carboxylate + 2 proton + Nicotinamide adenine dinucleotide - reduced | cytosol | 1.5.1.2, 1.5.99.8 | SAG0019_RS0103455 or WP_001872483.1 | -
SADH: Succinylarginine dihydrolase | 2 Water + 2 proton + N2-Succinyl-L-arginine => Carbon dioxide + 2 Ammonium + N2-Succinyl-L-ornithine | cytosol | 2.6.1.69 | SAG0019_RS0110950 or WP_000194842.1 | -